Organism: Saccharomyces cerevisiae S288C
Source: YMDB

Proteins:
Probable 1-acyl-sn-glycerol-3-phosphate acyltransferase (SLC1, YDL052C, P33333); Glycerol-3-phosphate O-acyltransferase 1 (GPT1, YBL011W, P32784); Glycerol-3-phosphate O-acyltransferase 2 (GPT2, YKR067W, P36148); Lysophospholipid acyltransferase (ALE1, YOR175C, Q08548); CDP-diacylglycerol--glycerol-3-phosphate 3-phosphatidyltransferase (PGS1, YCL004W, P25578); Phosphatidate cytidylyltransferase (CDS1, YBR029C, P38221); Cardiolipin synthase (CRD1, YDL142C, Q07560); Lipase 5 (TGL5, YOR081C, Q12043); Lipase 4 (TGL4, YKR089C, P36165); Phosphatidylglycerophosphatase GEP4, mitochondrial (GEP4, YHR100C, P38812); Taz1p (N1NWI7); Cld1p (N1P9W4); Mitochondrial distribution and morphology protein 35 (MDM35, YKL053C-A, O60200); Mitochondrial distribution and morphology protein 10 (MDM10, YAL010C, P18409); Maintenance of mitochondrial morphology protein 1 (MMM1, YLL006W, P41800); Mitochondrial distribution and morphology protein 34 (MDM34, YGL219C, P53083); Phosphatidate cytidylyltransferase, mitochondrial (TAM41, YGR046W, P53230); Protein UPS1, mitochondrial (UPS1, YLR193C, Q05776); Lysophosphatidic acid:oleoyl-CoA acyltransferase 1 (LOA1, YPR139C, Q06508); Mitochondrial distribution and morphology protein 12 (MDM12, YOL009C, Q92328)

Metabolites:
Coenzyme A; Glycerol 3-phosphate; Pyrophosphate; LPA(16:0/0:0); Cytidine triphosphate; Palmityl-CoA; Dihydroxyacetone phosphate; Cytidine monophosphate; NADPH; NADP; hexadec-2-enoyl-CoA; palmitoyl-CoA; hydron; water; phosphate; PA(16:0/16:1(9Z)); CL(12:0/14:0/15:1(9Z)/25:1(11Z)); 1-MLCL(0:0/16:0/16:0/16:0); 2-MLCL(16:0/16:0/16:0/0:0); CDP-DG(12:0/14:0); CDP-DG(15:1(9Z)/25:1(11Z)); PA(12:0/14:0); PGP(16:0/16:0); PG(16:0/16:0); Glycerone phosphate

Reactions of these enzymes among the pathway's metabolites:
1. PA(12:0/14:0) + Hydrogen Ion + Cytidine triphosphate => Pyrophosphate + CDP-DG(12:0/14:0); enzyme: Phosphatidate cytidylyltransferase (CDS1), Phosphatidate cytidylyltransferase, mitochondrial (TAM41)
2. CDP-DG(12:0/14:0) + Glycerol 3-phosphate => PGP(16:0/16:0) + Hydrogen Ion + Cytidine monophosphate; enzyme: CDP-diacylglycerol--glycerol-3-phosphate 3-phosphatidyltransferase (PGS1)
3. PGP(16:0/16:0) + water => phosphate + PG(16:0/16:0); enzyme: Phosphatidylglycerophosphatase GEP4, mitochondrial (GEP4)
4. PG(16:0/16:0) + CDP-DG(15:1(9Z)/25:1(11Z)) => Cytidine monophosphate + Hydrogen Ion + CL(12:0/14:0/15:1(9Z)/25:1(11Z)); enzyme: Cardiolipin synthase (CRD1)
5. CL(12:0/14:0/15:1(9Z)/25:1(11Z)) => 1-MLCL(0:0/16:0/16:0/16:0); enzyme: Cld1p (N1P9W4)
6. 2-MLCL(16:0/16:0/16:0/0:0) => CL(12:0/14:0/15:1(9Z)/25:1(11Z)); enzyme: Taz1p (N1NWI7)

Pathway: Cardiolipin Biosynthesis CL(12:0/14:0/15:1(9Z)/25:1(11Z)) (PW006188)